A KEGG organism pathway
Organism: Daphnia pulex (common water flea) (Eukaryotes > Animals > other Arthropods > Crustaceans) (part 1 of 11)
Projected from a reference pathway through KEGG orthologs, so not all of it need apply to this organism.

## Reaction sequence 1
1) Palmitoyl-CoA <=> trans-Hexadec-2-enoyl-CoA. Palmitoyl-CoA + FAD <=> trans-Hexadec-2-enoyl-CoA + FADH2 (R01279, EC 1.3.3.6, 1.3.8.7, 1.3.8.8, 1.3.8.9). Catalysed by acyl-CoA oxidase: DAPPUDRAFT_188577, DAPPUDRAFT_190107, DAPPUDRAFT_300149; acyl-CoA dehydrogenase: DAPPUDRAFT_188892, DAPPUDRAFT_49331, DAPPUDRAFT_62934; long-chain-acyl-CoA dehydrogenase: DAPPUDRAFT_110684; very long chain acyl-CoA dehydrogenase: DAPPUDRAFT_327246.
2) trans-Hexadec-2-enoyl-CoA <=> (S)-3-Hydroxyhexadecanoyl-CoA. (S)-3-Hydroxyhexadecanoyl-CoA <=> trans-Hexadec-2-enoyl-CoA + H2O (R04738, EC 4.2.1.17). Catalysed by enoyl-CoA hydratase: DAPPUDRAFT_322268; enoyl-CoA hydratase / long-chain 3-hydroxyacyl-CoA dehydrogenase: DAPPUDRAFT_302417.
3) (S)-3-Hydroxyhexadecanoyl-CoA <=> 3-Oxopalmitoyl-CoA. (S)-3-Hydroxyhexadecanoyl-CoA + NAD+ <=> 3-Oxopalmitoyl-CoA + NADH + H+ (R04737, EC 1.1.1.211, 1.1.1.35). Catalysed by 3-hydroxyacyl-CoA dehydrogenase: DAPPUDRAFT_57769; enoyl-CoA hydratase / long-chain 3-hydroxyacyl-CoA dehydrogenase: DAPPUDRAFT_302417.
4) 3-Oxopalmitoyl-CoA <=> Tetradecanoyl-CoA + Acetyl-CoA. Tetradecanoyl-CoA + Acetyl-CoA <=> CoA + 3-Oxopalmitoyl-CoA (R03991, EC 2.3.1.16). Catalysed by acetyl-CoA acyltransferase 2: DAPPUDRAFT_58917; acetyl-CoA acyltransferase: DAPPUDRAFT_50689.
5) Tetradecanoyl-CoA <=> trans-Tetradec-2-enoyl-CoA. Tetradecanoyl-CoA + FAD <=> trans-Tetradec-2-enoyl-CoA + FADH2 (R03990, EC 1.3.3.6, 1.3.8.7, 1.3.8.8, 1.3.8.9). Catalysed by acyl-CoA oxidase: DAPPUDRAFT_188577, DAPPUDRAFT_190107, DAPPUDRAFT_300149; acyl-CoA dehydrogenase: DAPPUDRAFT_188892, DAPPUDRAFT_49331, DAPPUDRAFT_62934; long-chain-acyl-CoA dehydrogenase: DAPPUDRAFT_110684; very long chain acyl-CoA dehydrogenase: DAPPUDRAFT_327246.
6) trans-Tetradec-2-enoyl-CoA <=> (S)-3-Hydroxytetradecanoyl-CoA. (S)-3-Hydroxytetradecanoyl-CoA <=> trans-Tetradec-2-enoyl-CoA + H2O (R04740, EC 4.2.1.17). Catalysed by enoyl-CoA hydratase: DAPPUDRAFT_322268; enoyl-CoA hydratase / long-chain 3-hydroxyacyl-CoA dehydrogenase: DAPPUDRAFT_302417.
7) (S)-3-Hydroxytetradecanoyl-CoA <=> 3-Oxotetradecanoyl-CoA. (S)-3-Hydroxytetradecanoyl-CoA + NAD+ <=> 3-Oxotetradecanoyl-CoA + NADH (R04739, EC 1.1.1.211, 1.1.1.35). Catalysed by 3-hydroxyacyl-CoA dehydrogenase: DAPPUDRAFT_57769; enoyl-CoA hydratase / long-chain 3-hydroxyacyl-CoA dehydrogenase: DAPPUDRAFT_302417.
8) 3-Oxotetradecanoyl-CoA <=> Lauroyl-CoA + Acetyl-CoA. Lauroyl-CoA + Acetyl-CoA <=> CoA + 3-Oxotetradecanoyl-CoA (R03858, EC 2.3.1.16). Catalysed by acetyl-CoA acyltransferase 2: DAPPUDRAFT_58917; acetyl-CoA acyltransferase: DAPPUDRAFT_50689.
9) Lauroyl-CoA <=> 2-trans-Dodecenoyl-CoA. Lauroyl-CoA + FAD <=> 2-trans-Dodecenoyl-CoA + FADH2 (R03857, EC 1.3.3.6, 1.3.8.7, 1.3.8.8). Catalysed by acyl-CoA oxidase: DAPPUDRAFT_188577, DAPPUDRAFT_190107, DAPPUDRAFT_300149; acyl-CoA dehydrogenase: DAPPUDRAFT_188892, DAPPUDRAFT_49331, DAPPUDRAFT_62934; long-chain-acyl-CoA dehydrogenase: DAPPUDRAFT_110684.
10) 2-trans-Dodecenoyl-CoA <=> (S)-3-Hydroxydodecanoyl-CoA. (S)-3-Hydroxydodecanoyl-CoA <=> 2-trans-Dodecenoyl-CoA + H2O (R04170, EC 4.2.1.17). Catalysed by enoyl-CoA hydratase: DAPPUDRAFT_322268; enoyl-CoA hydratase / long-chain 3-hydroxyacyl-CoA dehydrogenase: DAPPUDRAFT_302417.
11) (S)-3-Hydroxydodecanoyl-CoA <=> 3-Oxododecanoyl-CoA. (S)-3-Hydroxydodecanoyl-CoA + NAD+ <=> 3-Oxododecanoyl-CoA + NADH + H+ (R04741, EC 1.1.1.211, 1.1.1.35). Catalysed by 3-hydroxyacyl-CoA dehydrogenase: DAPPUDRAFT_57769; enoyl-CoA hydratase / long-chain 3-hydroxyacyl-CoA dehydrogenase: DAPPUDRAFT_302417.
12) 3-Oxododecanoyl-CoA <=> Decanoyl-CoA + Acetyl-CoA. Decanoyl-CoA + Acetyl-CoA <=> CoA + 3-Oxododecanoyl-CoA (R04742, EC 2.3.1.16). Catalysed by acetyl-CoA acyltransferase 2: DAPPUDRAFT_58917; acetyl-CoA acyltransferase: DAPPUDRAFT_50689.
13) Decanoyl-CoA <=> trans-Dec-2-enoyl-CoA. Decanoyl-CoA + FAD <=> trans-Dec-2-enoyl-CoA + FADH2 (R04754, EC 1.3.3.6, 1.3.8.7, 1.3.8.8). Catalysed by acyl-CoA oxidase: DAPPUDRAFT_188577, DAPPUDRAFT_190107, DAPPUDRAFT_300149; acyl-CoA dehydrogenase: DAPPUDRAFT_188892, DAPPUDRAFT_49331, DAPPUDRAFT_62934; long-chain-acyl-CoA dehydrogenase: DAPPUDRAFT_110684.
14) trans-Dec-2-enoyl-CoA <=> (S)-Hydroxydecanoyl-CoA. (S)-Hydroxydecanoyl-CoA <=> trans-Dec-2-enoyl-CoA + H2O (R04744, EC 4.2.1.17). Catalysed by enoyl-CoA hydratase: DAPPUDRAFT_322268; enoyl-CoA hydratase / long-chain 3-hydroxyacyl-CoA dehydrogenase: DAPPUDRAFT_302417.
15) (S)-Hydroxydecanoyl-CoA <=> 3-Oxodecanoyl-CoA. (S)-Hydroxydecanoyl-CoA + NAD+ <=> 3-Oxodecanoyl-CoA + NADH + H+ (R04743, EC 1.1.1.211, 1.1.1.35). Catalysed by 3-hydroxyacyl-CoA dehydrogenase: DAPPUDRAFT_57769; enoyl-CoA hydratase / long-chain 3-hydroxyacyl-CoA dehydrogenase: DAPPUDRAFT_302417.
16) 3-Oxodecanoyl-CoA <=> Octanoyl-CoA + Acetyl-CoA. Octanoyl-CoA + Acetyl-CoA <=> CoA + 3-Oxodecanoyl-CoA (R03778, EC 2.3.1.16). Catalysed by acetyl-CoA acyltransferase 2: DAPPUDRAFT_58917; acetyl-CoA acyltransferase: DAPPUDRAFT_50689.
17) Octanoyl-CoA <=> trans-Oct-2-enoyl-CoA. Octanoyl-CoA + FAD <=> trans-Oct-2-enoyl-CoA + FADH2 (R03777, EC 1.3.3.6, 1.3.8.7, 1.3.8.8). Catalysed by acyl-CoA oxidase: DAPPUDRAFT_188577, DAPPUDRAFT_190107, DAPPUDRAFT_300149; acyl-CoA dehydrogenase: DAPPUDRAFT_188892, DAPPUDRAFT_49331, DAPPUDRAFT_62934; long-chain-acyl-CoA dehydrogenase: DAPPUDRAFT_110684.
18) trans-Oct-2-enoyl-CoA <=> (S)-3-Hydroxyoctanoyl-CoA. (S)-3-Hydroxyoctanoyl-CoA <=> trans-Oct-2-enoyl-CoA + H2O (R04746, EC 4.2.1.17). Catalysed by enoyl-CoA hydratase: DAPPUDRAFT_322268; enoyl-CoA hydratase / long-chain 3-hydroxyacyl-CoA dehydrogenase: DAPPUDRAFT_302417.
19) (S)-3-Hydroxyoctanoyl-CoA <=> 3-Oxooctanoyl-CoA. (S)-3-Hydroxyoctanoyl-CoA + NAD+ <=> 3-Oxooctanoyl-CoA + NADH + H+ (R04745, EC 1.1.1.211, 1.1.1.35). Catalysed by 3-hydroxyacyl-CoA dehydrogenase: DAPPUDRAFT_57769; enoyl-CoA hydratase / long-chain 3-hydroxyacyl-CoA dehydrogenase: DAPPUDRAFT_302417.
20) 3-Oxooctanoyl-CoA <=> Hexanoyl-CoA + Acetyl-CoA. Hexanoyl-CoA + Acetyl-CoA <=> CoA + 3-Oxooctanoyl-CoA (R04747, EC 2.3.1.16). Catalysed by acetyl-CoA acyltransferase 2: DAPPUDRAFT_58917; acetyl-CoA acyltransferase: DAPPUDRAFT_50689.
21) Hexanoyl-CoA <=> trans-Hex-2-enoyl-CoA. Hexanoyl-CoA + FAD <=> trans-Hex-2-enoyl-CoA + FADH2 (R04751, EC 1.3.3.6, 1.3.8.1, 1.3.8.5, 1.3.8.7, 1.3.8.8). Catalysed by acyl-CoA oxidase: DAPPUDRAFT_188577, DAPPUDRAFT_190107, DAPPUDRAFT_300149; butyryl-CoA dehydrogenase: DAPPUDRAFT_304439; acyl-CoA dehydrogenase: DAPPUDRAFT_188892, DAPPUDRAFT_49331, DAPPUDRAFT_62934; long-chain-acyl-CoA dehydrogenase: DAPPUDRAFT_110684; short-chain 2-methylacyl-CoA dehydrogenase: DAPPUDRAFT_216649.
22) trans-Hex-2-enoyl-CoA <=> (S)-Hydroxyhexanoyl-CoA. (S)-Hydroxyhexanoyl-CoA <=> trans-Hex-2-enoyl-CoA + H2O (R04749, EC 4.2.1.17). Catalysed by enoyl-CoA hydratase: DAPPUDRAFT_322268; enoyl-CoA hydratase / long-chain 3-hydroxyacyl-CoA dehydrogenase: DAPPUDRAFT_302417.
23) (S)-Hydroxyhexanoyl-CoA <=> 3-Oxohexanoyl-CoA. (S)-Hydroxyhexanoyl-CoA + NAD+ <=> 3-Oxohexanoyl-CoA + NADH + H+ (R04748, EC 1.1.1.211, 1.1.1.35). Catalysed by 3-hydroxyacyl-CoA dehydrogenase: DAPPUDRAFT_57769; enoyl-CoA hydratase / long-chain 3-hydroxyacyl-CoA dehydrogenase: DAPPUDRAFT_302417.
24) 3-Oxohexanoyl-CoA <=> Butanoyl-CoA + Acetyl-CoA. Acetyl-CoA + Butanoyl-CoA <=> CoA + 3-Oxohexanoyl-CoA (R01177, EC 2.3.1.16, 2.3.1.9). Catalysed by acetyl-CoA C-acetyltransferase: DAPPUDRAFT_228205, DAPPUDRAFT_305699; acetyl-CoA acyltransferase 2: DAPPUDRAFT_58917; acetyl-CoA acyltransferase: DAPPUDRAFT_50689.
25) Butanoyl-CoA <=> Crotonoyl-CoA. Butanoyl-CoA + FAD <=> FADH2 + Crotonoyl-CoA (R01175, EC 1.3.3.6, 1.3.8.1, 1.3.8.7). Catalysed by acyl-CoA oxidase: DAPPUDRAFT_188577, DAPPUDRAFT_190107, DAPPUDRAFT_300149; butyryl-CoA dehydrogenase: DAPPUDRAFT_304439; acyl-CoA dehydrogenase: DAPPUDRAFT_188892, DAPPUDRAFT_49331, DAPPUDRAFT_62934; short-chain 2-methylacyl-CoA dehydrogenase: DAPPUDRAFT_216649.
26) Crotonoyl-CoA <=> (S)-3-Hydroxybutanoyl-CoA. (S)-3-Hydroxybutanoyl-CoA <=> Crotonoyl-CoA + H2O (R03026, EC 4.2.1.17). Catalysed by enoyl-CoA hydratase: DAPPUDRAFT_322268; enoyl-CoA hydratase / long-chain 3-hydroxyacyl-CoA dehydrogenase: DAPPUDRAFT_302417.
27) (S)-3-Hydroxybutanoyl-CoA <=> Acetoacetyl-CoA. (S)-3-Hydroxybutanoyl-CoA + NAD+ <=> Acetoacetyl-CoA + NADH + H+ (R01975, EC 1.1.1.35). Catalysed by 3-hydroxyacyl-CoA dehydrogenase: DAPPUDRAFT_57769.
28) Acetoacetyl-CoA <=> Acetyl-CoA. 2 Acetyl-CoA <=> CoA + Acetoacetyl-CoA (R00238, EC 2.3.1.16, 2.3.1.9). Catalysed by acetyl-CoA C-acetyltransferase: DAPPUDRAFT_228205, DAPPUDRAFT_305699; acetyl-CoA acyltransferase 2: DAPPUDRAFT_58917; acetyl-CoA acyltransferase: DAPPUDRAFT_50689.

## Reaction sequence 2
1) Acyl-CoA + Acetyl-CoA => 3-Oxoacyl-CoA. Acyl-CoA + Acetyl-CoA <=> CoA + 3-Oxoacyl-CoA (R00391, EC 2.3.1.16). Catalysed by acetyl-CoA acyltransferase 2: DAPPUDRAFT_58917; acetyl-CoA acyltransferase: DAPPUDRAFT_50689.
2) 3-Oxoacyl-CoA => (3S)-3-Hydroxyacyl-CoA. (3S)-3-Hydroxyacyl-CoA + NAD+ <=> 3-Oxoacyl-CoA + NADH + H+ (R01778, EC 1.1.1.211, 1.1.1.35). Catalysed by 3-hydroxyacyl-CoA dehydrogenase: DAPPUDRAFT_57769; enoyl-CoA hydratase / long-chain 3-hydroxyacyl-CoA dehydrogenase: DAPPUDRAFT_302417.
3) (3S)-3-Hydroxyacyl-CoA => trans-2,3-Dehydroacyl-CoA. (3S)-3-Hydroxyacyl-CoA <=> trans-2,3-Dehydroacyl-CoA + H2O (R02685, EC 4.2.1.17). Catalysed by enoyl-CoA hydratase: DAPPUDRAFT_322268; enoyl-CoA hydratase / long-chain 3-hydroxyacyl-CoA dehydrogenase: DAPPUDRAFT_302417.
4) trans-2,3-Dehydroacyl-CoA => Acyl-CoA. Acyl-CoA + NADP+ <=> trans-2,3-Dehydroacyl-CoA + NADPH + H+ (R07162, EC 1.3.1.38). Catalysed by mitochondrial enoyl-[acyl-carrier protein] reductase / trans-2-enoyl-CoA reductase: DAPPUDRAFT_306158.
5) From the substrate of step 1: Butanoyl-CoA + Acetyl-CoA <=> 3-Oxohexanoyl-CoA. Reaction R01177 (DAPPUDRAFT_228205, DAPPUDRAFT_305699, DAPPUDRAFT_58917, DAPPUDRAFT_50689), as in step 24 of reaction sequence 1.
6) 3-Oxohexanoyl-CoA <=> (S)-Hydroxyhexanoyl-CoA. Reaction R04748 (DAPPUDRAFT_57769, DAPPUDRAFT_302417), as in step 23 of reaction sequence 1.
7) (S)-Hydroxyhexanoyl-CoA <=> trans-Hex-2-enoyl-CoA. Reaction R04749 (DAPPUDRAFT_322268, DAPPUDRAFT_302417), as in step 22 of reaction sequence 1.
8) trans-Hex-2-enoyl-CoA <=> Hexanoyl-CoA. trans-Hex-2-enoyl-CoA + NADPH + H+ <=> Hexanoyl-CoA + NADP+ (R06985, EC 1.3.1.38). Catalysed by mitochondrial enoyl-[acyl-carrier protein] reductase / trans-2-enoyl-CoA reductase: DAPPUDRAFT_306158.
9) Hexanoyl-CoA + Acetyl-CoA <=> 3-Oxooctanoyl-CoA. Reaction R04747 (DAPPUDRAFT_58917, DAPPUDRAFT_50689), as in step 20 of reaction sequence 1.
10) 3-Oxooctanoyl-CoA <=> (S)-3-Hydroxyoctanoyl-CoA. Reaction R04745 (DAPPUDRAFT_57769, DAPPUDRAFT_302417), as in step 19 of reaction sequence 1.
11) (S)-3-Hydroxyoctanoyl-CoA <=> trans-Oct-2-enoyl-CoA. Reaction R04746 (DAPPUDRAFT_322268, DAPPUDRAFT_302417), as in step 18 of reaction sequence 1.
12) trans-Oct-2-enoyl-CoA <=> Octanoyl-CoA. Octanoyl-CoA + NADP+ <=> trans-Oct-2-enoyl-CoA + NADPH + H+ (R03776, EC 1.3.1.38). Catalysed by mitochondrial enoyl-[acyl-carrier protein] reductase / trans-2-enoyl-CoA reductase: DAPPUDRAFT_306158.
13) Octanoyl-CoA + Acetyl-CoA <=> 3-Oxodecanoyl-CoA. Reaction R03778 (DAPPUDRAFT_58917, DAPPUDRAFT_50689), as in step 16 of reaction sequence 1.
14) 3-Oxodecanoyl-CoA <=> (S)-Hydroxydecanoyl-CoA. Reaction R04743 (DAPPUDRAFT_57769, DAPPUDRAFT_302417), as in step 15 of reaction sequence 1.
15) (S)-Hydroxydecanoyl-CoA <=> trans-Dec-2-enoyl-CoA. Reaction R04744 (DAPPUDRAFT_322268, DAPPUDRAFT_302417), as in step 14 of reaction sequence 1.
16) trans-Dec-2-enoyl-CoA <=> Decanoyl-CoA. Decanoyl-CoA + NADP+ <=> trans-Dec-2-enoyl-CoA + NADPH + H+ (R04753, EC 1.3.1.38). Catalysed by mitochondrial enoyl-[acyl-carrier protein] reductase / trans-2-enoyl-CoA reductase: DAPPUDRAFT_306158.
17) Decanoyl-CoA + Acetyl-CoA <=> 3-Oxododecanoyl-CoA. Reaction R04742 (DAPPUDRAFT_58917, DAPPUDRAFT_50689), as in step 12 of reaction sequence 1.
18) 3-Oxododecanoyl-CoA <=> (S)-3-Hydroxydodecanoyl-CoA. Reaction R04741 (DAPPUDRAFT_57769, DAPPUDRAFT_302417), as in step 11 of reaction sequence 1.
19) (S)-3-Hydroxydodecanoyl-CoA <=> 2-trans-Dodecenoyl-CoA. Reaction R04170 (DAPPUDRAFT_322268, DAPPUDRAFT_302417), as in step 10 of reaction sequence 1.
20) 2-trans-Dodecenoyl-CoA <=> Lauroyl-CoA. Lauroyl-CoA + NADP+ <=> 2-trans-Dodecenoyl-CoA + NADPH + H+ (R03856, EC 1.3.1.38). Catalysed by mitochondrial enoyl-[acyl-carrier protein] reductase / trans-2-enoyl-CoA reductase: DAPPUDRAFT_306158.
21) Lauroyl-CoA + Acetyl-CoA <=> 3-Oxotetradecanoyl-CoA. Reaction R03858 (DAPPUDRAFT_58917, DAPPUDRAFT_50689), as in step 8 of reaction sequence 1.
22) 3-Oxotetradecanoyl-CoA <=> (S)-3-Hydroxytetradecanoyl-CoA. Reaction R04739 (DAPPUDRAFT_57769, DAPPUDRAFT_302417), as in step 7 of reaction sequence 1.
23) (S)-3-Hydroxytetradecanoyl-CoA <=> trans-Tetradec-2-enoyl-CoA. Reaction R04740 (DAPPUDRAFT_322268, DAPPUDRAFT_302417), as in step 6 of reaction sequence 1.
24) trans-Tetradec-2-enoyl-CoA <=> Tetradecanoyl-CoA. Tetradecanoyl-CoA + NADP+ <=> trans-Tetradec-2-enoyl-CoA + NADPH + H+ (R03989, EC 1.3.1.38). Catalysed by mitochondrial enoyl-[acyl-carrier protein] reductase / trans-2-enoyl-CoA reductase: DAPPUDRAFT_306158.
25) Tetradecanoyl-CoA + Acetyl-CoA <=> 3-Oxopalmitoyl-CoA. Reaction R03991 (DAPPUDRAFT_58917, DAPPUDRAFT_50689), as in step 4 of reaction sequence 1.
26) 3-Oxopalmitoyl-CoA <=> (S)-3-Hydroxyhexadecanoyl-CoA. Reaction R04737 (DAPPUDRAFT_57769, DAPPUDRAFT_302417), as in step 3 of reaction sequence 1.
27) (S)-3-Hydroxyhexadecanoyl-CoA <=> trans-Hexadec-2-enoyl-CoA. Reaction R04738 (DAPPUDRAFT_322268, DAPPUDRAFT_302417), as in step 2 of reaction sequence 1.
28) trans-Hexadec-2-enoyl-CoA <=> Palmitoyl-CoA. Palmitoyl-CoA + NADP+ <=> trans-Hexadec-2-enoyl-CoA + NADPH + H+ (R01278, EC 1.3.1.38). Catalysed by mitochondrial enoyl-[acyl-carrier protein] reductase / trans-2-enoyl-CoA reductase: DAPPUDRAFT_306158.

## Reaction sequence 3
1) Dolichyl phosphate <=> N-Acetyl-D-glucosaminyldiphosphodolichol. UDP-N-acetyl-alpha-D-glucosamine + Dolichyl phosphate <=> UMP + N-Acetyl-D-glucosaminyldiphosphodolichol (R05969, EC 2.7.8.15). Catalysed by UDP-N-acetylglucosamine--dolichyl-phosphate N-acetylglucosaminephosphotransferase: DAPPUDRAFT_194239.
2) N-Acetyl-D-glucosaminyldiphosphodolichol <=> N,N'-Chitobiosyldiphosphodolichol. UDP-N-acetyl-D-glucosamine + N-Acetyl-D-glucosaminyldiphosphodolichol <=> UDP + N,N'-Chitobiosyldiphosphodolichol (R05970, EC 2.4.1.141). Catalysed by beta-1,4-N-acetylglucosaminyltransferase: DAPPUDRAFT_308239; beta-1,4-N-acetylglucosaminyltransferase: DAPPUDRAFT_17233, DAPPUDRAFT_239833.
3) N,N'-Chitobiosyldiphosphodolichol <=> (GlcNAc)2 (Man)1 (PP-Dol)1. GDP-D-mannose + N,N'-Chitobiosyldiphosphodolichol <=> GDP + G00003 (R05972, EC 2.4.1.142). Catalysed by beta-1,4-mannosyltransferase: DAPPUDRAFT_304651.
4) (GlcNAc)2 (Man)1 (PP-Dol)1 <=> (GlcNAc)2 (Man)2 (PP-Dol)1. GDP-D-mannose + G00003 <=> GDP + G00004 (R05973, EC 2.4.1.132). Catalysed by alpha-1,3/alpha-1,6-mannosyltransferase: DAPPUDRAFT_192054.
5) (GlcNAc)2 (Man)2 (PP-Dol)1 <=> (GlcNAc)2 (Man)3 (PP-Dol)1. GDP-D-mannose + G00004 <=> GDP + G00005 (R06238, EC 2.4.1.257). Catalysed by alpha-1,3/alpha-1,6-mannosyltransferase: DAPPUDRAFT_192054.
6) (GlcNAc)2 (Man)3 (PP-Dol)1 <=> (GlcNAc)2 (Man)4 (PP-Dol)1. G00005 + GDP-D-mannose <=> G10526 + GDP (R06127, EC 2.4.1.131). Catalysed by alpha-1,2-mannosyltransferase: DAPPUDRAFT_309592.
7) (GlcNAc)2 (Man)4 (PP-Dol)1 <=> (GlcNAc)2 (Man)5 (PP-Dol)1. G10526 + GDP-D-mannose <=> G00006 + GDP (R06128, EC 2.4.1.131). Catalysed by alpha-1,2-mannosyltransferase: DAPPUDRAFT_309592.
8) (GlcNAc)2 (Man)5 (PP-Dol)1 <=> (GlcNAc)2 (Man)6 (PP-Dol)1. Dolichyl phosphate D-mannose + G00006 <=> Dolichyl phosphate + G10595 (R06258, EC 2.4.1.258). Catalysed by alpha-1,3-mannosyltransferase: DAPPUDRAFT_299865.
9) (GlcNAc)2 (Man)6 (PP-Dol)1 <=> (GlcNAc)2 (Man)7 (PP-Dol)1. Dolichyl phosphate D-mannose + G10595 <=> Dolichyl phosphate + G10596 (R06259, EC 2.4.1.259). Catalysed by alpha-1,2-mannosyltransferase: DAPPUDRAFT_259349.
10) (GlcNAc)2 (Man)7 (PP-Dol)1 <=> (GlcNAc)2 (Man)8 (PP-Dol)1. Dolichyl phosphate D-mannose + G10596 <=> Dolichyl phosphate + G10597 (R06260, EC 2.4.1.260). Catalysed by alpha-1,6-mannosyltransferase: DAPPUDRAFT_307223, DAPPUDRAFT_340335.
11) (GlcNAc)2 (Man)8 (PP-Dol)1 <=> (GlcNAc)2 (Man)9 (PP-Dol)1. Dolichyl phosphate D-mannose + G10597 <=> Dolichyl phosphate + G00007 (R06261, EC 2.4.1.261). Catalysed by alpha-1,2-mannosyltransferase: DAPPUDRAFT_259349.
12) From the substrate of step 1: Dolichyl phosphate <=> Dolichyl beta-D-glucosyl phosphate. UDP-glucose + Dolichyl phosphate <=> UDP + Dolichyl beta-D-glucosyl phosphate (R01005, EC 2.4.1.117). Catalysed by dolichyl-phosphate beta-glucosyltransferase: DAPPUDRAFT_205523.
13) Dolichyl beta-D-glucosyl phosphate + (GlcNAc)2 (Man)9 (PP-Dol)1 <=> (Glc)1 (GlcNAc)2 (Man)9 (PP-Dol)1. Dolichyl D-glucosyl phosphate + G00007 <=> Dolichyl phosphate + G10598 (R06262, EC 2.4.1.267). Catalysed by alpha-1,3-glucosyltransferase: DAPPUDRAFT_218258, DAPPUDRAFT_69112.
14) (Glc)1 (GlcNAc)2 (Man)9 (PP-Dol)1 <=> (Glc)2 (GlcNAc)2 (Man)9 (PP-Dol)1. Dolichyl D-glucosyl phosphate + G10598 <=> Dolichyl phosphate + G10599 (R06263, EC 2.4.1.265). Catalysed by alpha-1,3-glucosyltransferase: DAPPUDRAFT_304939.
15) (Glc)2 (GlcNAc)2 (Man)9 (PP-Dol)1 <=> (Glc)3 (GlcNAc)2 (Man)9 (PP-Dol)1. Dolichyl D-glucosyl phosphate + G10599 <=> Dolichyl phosphate + G00008 (R06264, EC 2.4.1.256). Catalysed by alpha-1,2-glucosyltransferase: DAPPUDRAFT_127260.

## Reaction sequence 4
1) Acetyl-CoA + Oxaloacetate <=> Citrate. Citrate + CoA <=> Acetyl-CoA + H2O + Oxaloacetate (R00351, EC 2.3.3.1). Catalysed by citrate synthase: DAPPUDRAFT_299958.
2) Citrate <=> Isocitrate. Citrate <=> cis-Aconitate + H2O (R01325, EC 4.2.1.3). Catalysed by aconitate hydratase: ACO1 (DAPPUDRAFT_219334), ACN2 (DAPPUDRAFT_306094). Then: Isocitrate <=> cis-Aconitate + H2O (R01900, EC 4.2.1.3). Catalysed by aconitate hydratase: ACO1, ACN2. Alternatively: Citrate <=> Isocitrate (R01324, EC 4.2.1.3). Catalysed by aconitate hydratase: ACO1, ACN2.
3) Isocitrate <=> 2-Oxoglutarate. Isocitrate + NADP+ <=> Oxalosuccinate + NADPH + H+ (R01899, EC 1.1.1.42). Catalysed by isocitrate dehydrogenase: DAPPUDRAFT_299809, DAPPUDRAFT_301820. Then: Oxalosuccinate <=> 2-Oxoglutarate + CO2 (R00268, EC 1.1.1.42). Catalysed by isocitrate dehydrogenase: DAPPUDRAFT_299809, DAPPUDRAFT_301820. Alternatively: Isocitrate + NADP+ <=> 2-Oxoglutarate + CO2 + NADPH + H+ (R00267, EC 1.1.1.42). Catalysed by isocitrate dehydrogenase: DAPPUDRAFT_299809, DAPPUDRAFT_301820. Alternatively: Isocitrate + NAD+ <=> 2-Oxoglutarate + CO2 + NADH + H+ (R00709, EC 1.1.1.41). Catalysed by isocitrate dehydrogenase (NAD+): DAPPUDRAFT_222251, DAPPUDRAFT_231247, DAPPUDRAFT_303613.
4) 2-Oxoglutarate + Enzyme N6-(lipoyl)lysine => [Dihydrolipoyllysine-residue succinyltransferase] S-succinyldihydrolipoyllysine. 2-Oxoglutarate + Thiamin diphosphate <=> 3-Carboxy-1-hydroxypropyl-ThPP + CO2 (R00621, EC 1.2.4.2). Catalysed by 2-oxoglutarate dehydrogenase E1 component: DAPPUDRAFT_197428. Then: 3-Carboxy-1-hydroxypropyl-ThPP + Enzyme N6-(lipoyl)lysine <=> [Dihydrolipoyllysine-residue succinyltransferase] S-succinyldihydrolipoyllysine + Thiamin diphosphate (R03316, EC 1.2.4.2). Catalysed by 2-oxoglutarate dehydrogenase E1 component: DAPPUDRAFT_197428. Alternatively: 2-Oxoglutarate + Enzyme N6-(lipoyl)lysine <=> [Dihydrolipoyllysine-residue succinyltransferase] S-succinyldihydrolipoyllysine + CO2 (R01700, EC 1.2.4.2). Catalysed by 2-oxoglutarate dehydrogenase E1 component: DAPPUDRAFT_197428.
5) [Dihydrolipoyllysine-residue succinyltransferase] S-succinyldihydrolipoyllysine => Succinyl-CoA + Enzyme N6-(dihydrolipoyl)lysine. Succinyl-CoA + Enzyme N6-(dihydrolipoyl)lysine <=> CoA + [Dihydrolipoyllysine-residue succinyltransferase] S-succinyldihydrolipoyllysine (R02570, EC 2.3.1.61). Catalysed by 2-oxoglutarate dehydrogenase E2 component (dihydrolipoamide succinyltransferase): DAPPUDRAFT_306760.
6) Enzyme N6-(dihydrolipoyl)lysine <=> Enzyme N6-(lipoyl)lysine. Enzyme N6-(dihydrolipoyl)lysine + NAD+ <=> Enzyme N6-(lipoyl)lysine + NADH + H+ (R07618, EC 1.8.1.4). Catalysed by dihydrolipoyl dehydrogenase: DAPPUDRAFT_197043.
7) Succinyl-CoA <=> Succinate. GTP + Succinate + CoA <=> GDP + Orthophosphate + Succinyl-CoA (R00432, EC 6.2.1.4). Catalysed by succinyl-CoA synthetase alpha subunit: DAPPUDRAFT_306118; succinyl-CoA synthetase beta subunit: DAPPUDRAFT_304522, DAPPUDRAFT_306482. Alternatively: ITP + Succinate + CoA <=> IDP + Orthophosphate + Succinyl-CoA (R00727, EC 6.2.1.4). Catalysed by succinyl-CoA synthetase alpha subunit: DAPPUDRAFT_306118; succinyl-CoA synthetase beta subunit: DAPPUDRAFT_304522, DAPPUDRAFT_306482.
8) Succinate <=> Fumarate. Quinone + Succinate <=> Hydroquinone + Fumarate (R02164, EC 1.3.5.1). Catalysed by succinate dehydrogenase (ubiquinone) flavoprotein subunit: DAPPUDRAFT_114606, DAPPUDRAFT_117582, DAPPUDRAFT_228809, DAPPUDRAFT_260153; succinate dehydrogenase (ubiquinone) iron-sulfur subunit: DAPPUDRAFT_231048; succinate dehydrogenase (ubiquinone) cytochrome b560 subunit: DAPPUDRAFT_36257, DAPPUDRAFT_49817; succinate dehydrogenase (ubiquinone) membrane anchor subunit: DAPPUDRAFT_306337.
9) Fumarate <=> (S)-Malate. (S)-Malate <=> Fumarate + H2O (R01082, EC 4.2.1.2). Catalysed by fumarate hydratase, class II: DAPPUDRAFT_46417.
10) (S)-Malate <=> Oxaloacetate. (S)-Malate + NAD+ <=> Oxaloacetate + NADH + H+ (R00342, EC 1.1.1.37). Catalysed by malate dehydrogenase: MDHC (DAPPUDRAFT_308915); malate dehydrogenase: MDHM (DAPPUDRAFT_301215).

## Reaction sequence 5
1) beta-D-Glucose 6-phosphate <=> D-Glucono-1,5-lactone 6-phosphate. beta-D-Glucose 6-phosphate + NADP+ <=> D-Glucono-1,5-lactone 6-phosphate + NADPH + H+ (R02736, EC 1.1.1.363, 1.1.1.49). Catalysed by glucose-6-phosphate 1-dehydrogenase: DAPPUDRAFT_48979. Alternatively: beta-D-Glucose 6-phosphate + NAD+ <=> D-Glucono-1,5-lactone 6-phosphate + NADH + H+ (R10907, EC 1.1.1.363). Catalysed by glucose-6-phosphate 1-dehydrogenase: DAPPUDRAFT_48979.
2) D-Glucono-1,5-lactone 6-phosphate <=> 6-Phospho-D-gluconate. D-Glucono-1,5-lactone 6-phosphate + H2O <=> 6-Phospho-D-gluconate (R02035, EC 3.1.1.31). Catalysed by 6-phosphogluconolactonase: DAPPUDRAFT_302585.
3) 6-Phospho-D-gluconate <=> D-Ribulose 5-phosphate. 6-Phospho-D-gluconate + NADP+ <=> D-Ribulose 5-phosphate + CO2 + NADPH + H+ (R01528, EC 1.1.1.44). Catalysed by 6-phosphogluconate dehydrogenase: DAPPUDRAFT_240002, DAPPUDRAFT_300918, DAPPUDRAFT_328991. Alternatively: 6-Phospho-D-gluconate + NAD+ <=> D-Ribulose 5-phosphate + CO2 + NADH + H+ (R10221, EC 1.1.1.343). Catalysed by 6-phosphogluconate dehydrogenase: DAPPUDRAFT_240002, DAPPUDRAFT_300918, DAPPUDRAFT_328991.
4) D-Ribulose 5-phosphate <=> D-Xylulose 5-phosphate (R01529, EC 5.1.3.1). Catalysed by ribulose-phosphate 3-epimerase: DAPPUDRAFT_308929.
5) From the product of step 3: D-Ribulose 5-phosphate <=> D-Ribose 5-phosphate. D-Ribose 5-phosphate <=> D-Ribulose 5-phosphate (R01056, EC 5.3.1.6). Catalysed by ribose 5-phosphate isomerase A: DAPPUDRAFT_313516.
6) D-Ribose 5-phosphate + D-Xylulose 5-phosphate <=> Sedoheptulose 7-phosphate + D-Glyceraldehyde 3-phosphate. Sedoheptulose 7-phosphate + D-Glyceraldehyde 3-phosphate <=> D-Ribose 5-phosphate + D-Xylulose 5-phosphate (R01641, EC 2.2.1.1). Catalysed by transketolase: DAPPUDRAFT_308853.
7) Sedoheptulose 7-phosphate + D-Glyceraldehyde 3-phosphate <=> D-Erythrose 4-phosphate + D-Fructose 6-phosphate (R08575, EC 2.2.1.2). Catalysed by transaldolase: DAPPUDRAFT_304993.
8) D-Erythrose 4-phosphate + D-Xylulose 5-phosphate <=> D-Fructose 6-phosphate + D-Glyceraldehyde 3-phosphate. D-Fructose 6-phosphate + D-Glyceraldehyde 3-phosphate <=> D-Erythrose 4-phosphate + D-Xylulose 5-phosphate (R01067, EC 2.2.1.1). Catalysed by transketolase: DAPPUDRAFT_308853.
9) D-Fructose 6-phosphate <=> alpha-D-Glucose 6-phosphate. alpha-D-Glucose 6-phosphate <=> D-Fructose 6-phosphate (R13199, EC 5.3.1.9). Catalysed by glucose-6-phosphate isomerase: DAPPUDRAFT_302344.
10) alpha-D-Glucose 6-phosphate <=> beta-D-Glucose 6-phosphate (R02739, EC 5.1.3.15, 5.3.1.9). Catalysed by glucose-6-phosphate 1-epimerase: DAPPUDRAFT_306682; glucose-6-phosphate isomerase: DAPPUDRAFT_302344.

## Reaction sequence 6
1) L-Lysine <=> N6-(L-1,3-Dicarboxypropyl)-L-lysine. N6-(L-1,3-Dicarboxypropyl)-L-lysine + NADP+ + H2O <=> L-Lysine + 2-Oxoglutarate + NADPH + H+ (R00716, EC 1.5.1.8). Catalysed by alpha-aminoadipic semialdehyde synthase: DAPPUDRAFT_334150.
2) N6-(L-1,3-Dicarboxypropyl)-L-lysine <=> L-2-Aminoadipate 6-semialdehyde. N6-(L-1,3-Dicarboxypropyl)-L-lysine + NAD+ + H2O <=> L-Glutamate + L-2-Aminoadipate 6-semialdehyde + NADH + H+ (R02313, EC 1.5.1.9). Catalysed by alpha-aminoadipic semialdehyde synthase: DAPPUDRAFT_334150.
3) L-2-Aminoadipate 6-semialdehyde <=> L-2-Aminoadipate. L-2-Aminoadipate 6-semialdehyde + NAD+ + H2O <=> L-2-Aminoadipate + NADH + H+ (R03102, EC 1.2.1.31). Catalysed by aldehyde dehydrogenase family 7 member A1: DAPPUDRAFT_242599, DAPPUDRAFT_302712. Alternatively: L-2-Aminoadipate 6-semialdehyde + NADP+ + H2O <=> L-2-Aminoadipate + NADPH + H+ (R03103, EC 1.2.1.31). Catalysed by aldehyde dehydrogenase family 7 member A1: DAPPUDRAFT_242599, DAPPUDRAFT_302712.
4) L-2-Aminoadipate <=> 2-Oxoadipate. L-2-Aminoadipate + 2-Oxoglutarate <=> 2-Oxoadipate + L-Glutamate (R01939, EC 2.6.1.39). Catalysed by kynurenine/2-aminoadipate aminotransferase: DAPPUDRAFT_299942.
5) 2-Oxoadipate + Enzyme N6-(lipoyl)lysine => [Dihydrolipoyllysine-residue succinyltransferase] S-glutaryldihydrolipoyllysine. 2-Oxoadipate + Enzyme N6-(lipoyl)lysine <=> [Dihydrolipoyllysine-residue succinyltransferase] S-glutaryldihydrolipoyllysine + CO2 (R01940, EC 1.2.4.-). Catalysed by 2-oxoadipate dehydrogenase E1 component: DAPPUDRAFT_311540. Alternatively: 2-Oxoadipate + Thiamin diphosphate <=> 4-Carboxy-1-hydroxybutyryl-ThPP + CO2 (R13166, EC 1.2.4.-). Catalysed by 2-oxoadipate dehydrogenase E1 component: DAPPUDRAFT_311540. Then: 4-Carboxy-1-hydroxybutyryl-ThPP + Enzyme N6-(lipoyl)lysine <=> [Dihydrolipoyllysine-residue succinyltransferase] S-glutaryldihydrolipoyllysine + Thiamin diphosphate (R13167, EC 1.2.4.-). Catalysed by 2-oxoadipate dehydrogenase E1 component: DAPPUDRAFT_311540.
6) [Dihydrolipoyllysine-residue succinyltransferase] S-glutaryldihydrolipoyllysine => Glutaryl-CoA. Glutaryl-CoA + Enzyme N6-(dihydrolipoyl)lysine <=> CoA + [Dihydrolipoyllysine-residue succinyltransferase] S-glutaryldihydrolipoyllysine (R02571, EC 2.3.1.61). Catalysed by 2-oxoglutarate dehydrogenase E2 component (dihydrolipoamide succinyltransferase): DAPPUDRAFT_306760.
* Alternative to steps 5-6: 2-Oxoadipate <=> Glutaryl-CoA. 2-Oxoadipate + CoA + NAD+ <=> Glutaryl-CoA + CO2 + NADH + H+ (R01933, EC 1.2.1.-). Catalysed by dihydrolipoyl dehydrogenase: DAPPUDRAFT_197043; 2-oxoglutarate dehydrogenase E2 component (dihydrolipoamide succinyltransferase): DAPPUDRAFT_306760; 2-oxoadipate dehydrogenase E1 component: DAPPUDRAFT_311540.
7) New starting compound: Enzyme N6-(dihydrolipoyl)lysine <=> Enzyme N6-(lipoyl)lysine. Reaction R07618 (DAPPUDRAFT_197043), as in step 6 of reaction sequence 4.

Name of this pathway: Metabolic pathways - Daphnia pulex (common water flea)
KEGG pathway dpx01100
Class: Pathway map
